One subsystem of SRR9219983.asm1 (Gibbons-Lab/2021_microbiome_course_data), a genome-scale metabolic model of an organism or community that the file does not name: 19 reactions and 41 genes.
The model file names no subsystems; reactions are grouped by the subsystem or pathway that their identifiers have in BiGG, VMH, KEGG or MetaCyc, so a group may be only a fragment of its pathway.

1. Acetate kinase, EC 2.7.2.1, 2.7.2.15
   Acetate + ATP ⇌ Acetyl phosphate + ADP  (cytosol)
   Genes: k141_181_33 or k141_211_46

2. Phosphotransacetylase, EC 2.3.1.8
   Acetyl-CoA + Phosphate ⇌ Acetyl phosphate + Coenzyme A  (cytosol)
   Genes: k141_211_45 or k141_3_17 or k141_57_49

3. 2-alpha-Hydroxyethylthiamine diphosphate lipoamide
   Hydroxy ethyl Thiamin diphosphate + Lipoamide ⇌ S-Acetyldihydrolipoamide + Thiamine diphosphate  (cytosol)

4. Alcohol dehydrogenase (L-lactaldehyde), EC 1.1.1.21, 1.1.1.6, 1.1.1.78
   L-Lactaldehyde + Nicotinamide adenine dinucleotide ⇌ H+ + Methylglyoxal + Nicotinamide adenine dinucleotide - reduced  (cytosol)
   Genes: k141_210_12 or k141_40_38

5. MLG
   Reduced glutathione + H+ + Methylglyoxal → S-lactoyl-glutathione  (cytosol)
   Genes: k141_185_40 or k141_38_17

6. SLGH
   H2O + S-lactoyl-glutathione → Reduced glutathione + 2 H+ + D-Lactate  (cytosol)
   Genes: k141_204_56

7. D-Lactaldehyde NAD+ oxidoreductase (glutathione-formylating)
   Reduced glutathione + D-Lactaldehyde + Nicotinamide adenine dinucleotide ⇌ H+ + (R)-S-Lactoylglutathione + Nicotinamide adenine dinucleotide - reduced  (cytosol)
   Genes: k141_40_11

8. D-lactate dehydrogenase, EC 1.1.1.28
   D-Lactate + Nicotinamide adenine dinucleotide ⇌ H+ + Nicotinamide adenine dinucleotide - reduced + Pyruvate  (cytosol)
   Genes: k141_181_48 or k141_196_18 or k141_204_17

9. Pyruvate formate lyase, EC 2.3.1.54
   Coenzyme A + Pyruvate → Acetyl-CoA + Formate  (cytosol)
   Genes: k141_202_51 or k141_34_17 or (k141_110_16 and k141_196_19) or (k141_110_16 and k141_34_17) or (k141_110_20 and k141_226_35) or (k141_196_19 and k141_196_20) or (k141_202_49 and k141_202_50) or (k141_34_17 and k141_34_18) or (k141_202_49 and k141_202_50 and k141_202_51)

10. Acetaldehyde dehydrogenase (acetylating), EC 1.2.1.10
   Acetaldehyde + Coenzyme A + Nicotinamide adenine dinucleotide ⇌ Acetyl-CoA + H+ + Nicotinamide adenine dinucleotide - reduced  (cytosol)
   Genes: k141_196_11 or k141_226_20 or (k141_113_2 and k141_89_61)

11. Succinyl-CoA:acetate CoA transferase, EC 2.8.3.18
   Acetate + Succinyl-CoA ⇌ Acetyl-CoA + Succinate  (cytosol)
   Genes: k141_130_21

12. Pyruvate flavodoxin oxidoreductase, EC 1.2.7.-, 1.2.7.1
   Coenzyme A + Flavodoxin (oxidized) - obsolete + H+ + Pyruvate → Acetyl-CoA + CO2 + Flavodoxin (reduced) - obsolete  (cytosol)
   Genes: k141_37_12

13. Lactate racemase, EC 5.1.2.1
   L-Lactate ⇌ D-Lactate  (cytosol)
   Genes: k141_145_3 or k141_157_9

14. PANO
   H2O + Methylglyoxal + Nicotinamide adenine dinucleotide → 2 H+ + Nicotinamide adenine dinucleotide - reduced + Pyruvate  (cytosol)
   Genes: k141_186_4

15. Aldose reductase (acetol)
   Acetol cytosol + H+ + Nicotinamide adenine dinucleotide phosphate - reduced → (S)-Propane-1,2-diol + Nicotinamide adenine dinucleotide phosphate  (cytosol)
   Genes: k141_209_8 or k141_226_28 or k141_79_36

16. Sodium transport out via ABC system, EC 3.6.3.15, 3.6.3.7
   ATP [cytosol] + H2O [cytosol] + Sodium [cytosol] → ADP [cytosol] + H+ [cytosol] + Sodium [extracellular space] + Phosphate [cytosol]
   Genes: k141_204_29

17. Oxaloacetate decarboxylase, EC 1.1.1.38, 1.1.1.40, 4.1.1.3
   H+ + Oxaloacetate → CO2 + Pyruvate  (cytosol)
   Genes: k141_67_19 or k141_80_24

18. Alcohol dehydrogenase  reverse rxn  acetaldehyde   ethanol, EC 1.1.1.1, 1.1.1.71
   Acetaldehyde + H+ + Nicotinamide adenine dinucleotide - reduced ⇌ Ethanol + Nicotinamide adenine dinucleotide  (cytosol)
   Genes: k141_210_12 or k141_34_20 or k141_40_11

19. Alcohol dehydrogenase (ethanol), EC 1.1.1.1, 1.1.1.71
   Ethanol + Nicotinamide adenine dinucleotide ⇌ Acetaldehyde + H+ + Nicotinamide adenine dinucleotide - reduced  (cytosol)
   Genes: k141_113_2 or k141_196_11 or k141_204_11 or k141_210_12 or k141_226_28 or k141_34_20 or k141_40_11 or k141_40_38

Genes: k141_196_11, k141_226_20, k141_113_2, k141_89_61, k141_181_33, k141_211_46, k141_210_12, k141_40_38, k141_34_20, k141_40_11, k141_204_11, k141_226_28, k141_209_8, k141_79_36, k141_181_48, k141_196_18, k141_204_17, k141_145_3, k141_157_9, k141_185_40, k141_38_17, k141_204_29, k141_67_19, k141_80_24, k141_186_4, k141_202_51, k141_34_17, k141_110_16, k141_196_19, k141_110_20, k141_226_35, k141_196_20, k141_202_49, k141_202_50, k141_34_18, k141_37_12, k141_211_45, k141_3_17, k141_57_49, k141_204_56, k141_130_21

Subsystem: Pyruvate metabolism